A KEGG organism pathway
Organism: Alternaria alternata (Eukaryotes > Fungi > Ascomycetes > Dothideomycetes)
Genes are placed on KEGG's reference pathway by orthology. The organism may not use every step.

## Reaction sequence 1
(1) beta-D-Glucose 6-phosphate => D-Glucono-1,5-lactone 6-phosphate. beta-D-Glucose 6-phosphate + NADP+ <=> D-Glucono-1,5-lactone 6-phosphate + NADPH + H+ (R02736, EC 1.1.1.363, 1.1.1.49). Catalysed by glucose-6-phosphate 1-dehydrogenase: CC77DRAFT_1021170. Alternatively: beta-D-Glucose 6-phosphate + NAD+ <=> D-Glucono-1,5-lactone 6-phosphate + NADH + H+ (R10907, EC 1.1.1.363). Catalysed by glucose-6-phosphate 1-dehydrogenase: CC77DRAFT_1021170.
(2) D-Glucono-1,5-lactone 6-phosphate => 6-Phospho-D-gluconate. D-Glucono-1,5-lactone 6-phosphate + H2O <=> 6-Phospho-D-gluconate (R02035, EC 3.1.1.31). Catalysed by 6-phosphogluconolactonase: CC77DRAFT_30905.
(3) 6-Phospho-D-gluconate => D-Ribulose 5-phosphate. 6-Phospho-D-gluconate + NADP+ <=> D-Ribulose 5-phosphate + CO2 + NADPH + H+ (R01528, EC 1.1.1.44). Catalysed by 6-phosphogluconate dehydrogenase: CC77DRAFT_1031635, CC77DRAFT_502844. Alternatively: 6-Phospho-D-gluconate + NAD+ <=> D-Ribulose 5-phosphate + CO2 + NADH + H+ (R10221, EC 1.1.1.343). Catalysed by 6-phosphogluconate dehydrogenase: CC77DRAFT_1031635, CC77DRAFT_502844.
(4) D-Ribulose 5-phosphate <=> D-Xylulose 5-phosphate (R01529, EC 5.1.3.1). Catalysed by ribulose-phosphate 3-epimerase: CC77DRAFT_486034.
(5) From the product of step 3: D-Ribulose 5-phosphate <=> D-Ribose 5-phosphate. D-Ribose 5-phosphate <=> D-Ribulose 5-phosphate (R01056, EC 5.3.1.6). Catalysed by ribose 5-phosphate isomerase A: CC77DRAFT_936462; ribose 5-phosphate isomerase B: CC77DRAFT_928372.
(6) D-Ribose 5-phosphate + D-Xylulose 5-phosphate <=> Sedoheptulose 7-phosphate + D-Glyceraldehyde 3-phosphate. Sedoheptulose 7-phosphate + D-Glyceraldehyde 3-phosphate <=> D-Ribose 5-phosphate + D-Xylulose 5-phosphate (R01641, EC 2.2.1.1). Catalysed by transketolase: CC77DRAFT_1018030.
(7) Sedoheptulose 7-phosphate + D-Glyceraldehyde 3-phosphate <=> D-Erythrose 4-phosphate + D-Fructose 6-phosphate (R08575, EC 2.2.1.2). Catalysed by transaldolase: CC77DRAFT_1021908.
(8) D-Erythrose 4-phosphate + D-Xylulose 5-phosphate <=> D-Fructose 6-phosphate + D-Glyceraldehyde 3-phosphate. D-Fructose 6-phosphate + D-Glyceraldehyde 3-phosphate <=> D-Erythrose 4-phosphate + D-Xylulose 5-phosphate (R01067, EC 2.2.1.1). Catalysed by transketolase: CC77DRAFT_1018030.
(9) D-Fructose 6-phosphate <=> alpha-D-Glucose 6-phosphate. alpha-D-Glucose 6-phosphate <=> D-Fructose 6-phosphate (R13199, EC 5.3.1.9). Catalysed by glucose-6-phosphate isomerase: CC77DRAFT_636933.
(10) alpha-D-Glucose 6-phosphate <=> beta-D-Glucose 6-phosphate (R02739, EC 5.3.1.9). Catalysed by glucose-6-phosphate isomerase: CC77DRAFT_636933.

## Reaction sequence 2
(1) alpha-D-Glucose => alpha-D-Glucose 6-phosphate. ATP + alpha-D-Glucose <=> ADP + alpha-D-Glucose 6-phosphate (R01786, EC 2.7.1.1). Catalysed by hexokinase: CC77DRAFT_1016116, CC77DRAFT_648740, CC77DRAFT_931421, CC77DRAFT_955437.
(2) alpha-D-Glucose 6-phosphate <=> D-Fructose 6-phosphate. Reaction R13199 (CC77DRAFT_636933), as in step 9 of reaction sequence 1.
(3) D-Fructose 6-phosphate => D-Fructose 1,6-bisphosphate. ATP + D-Fructose 6-phosphate <=> ADP + D-Fructose 1,6-bisphosphate (R00756, EC 2.7.1.11). Catalysed by 6-phosphofructokinase 1: CC77DRAFT_1029009.
(4) D-Fructose 1,6-bisphosphate <=> Glycerone phosphate + D-Glyceraldehyde 3-phosphate (R01068, EC 4.1.2.13). Catalysed by fructose-bisphosphate aldolase, class II: CC77DRAFT_1017137, CC77DRAFT_436050, CC77DRAFT_563310.
(5) Glycerone phosphate <=> D-Glyceraldehyde 3-phosphate. D-Glyceraldehyde 3-phosphate <=> Glycerone phosphate (R01015, EC 5.3.1.1). Catalysed by triosephosphate isomerase (TIM): CC77DRAFT_584027, CC77DRAFT_647838.
(6) D-Glyceraldehyde 3-phosphate <=> 3-Phospho-D-glyceroyl phosphate. D-Glyceraldehyde 3-phosphate + Orthophosphate + NAD+ <=> 3-Phospho-D-glyceroyl phosphate + NADH + H+ (R01061, EC 1.2.1.12). Catalysed by glyceraldehyde 3-phosphate dehydrogenase (phosphorylating): CC77DRAFT_1011328.
(7) 3-Phospho-D-glyceroyl phosphate <=> 3-Phospho-D-glycerate. ATP + 3-Phospho-D-glycerate <=> ADP + 3-Phospho-D-glyceroyl phosphate (R01512, EC 2.7.2.3). Catalysed by phosphoglycerate kinase: CC77DRAFT_1019187.
(8) 3-Phospho-D-glycerate <=> 2-Phospho-D-glycerate. 2-Phospho-D-glycerate <=> 3-Phospho-D-glycerate (R01518, EC 5.4.2.12). Catalysed by 2,3-bisphosphoglycerate-independent phosphoglycerate mutase: CC77DRAFT_1037772.
(9) 2-Phospho-D-glycerate <=> Phosphoenolpyruvate. 2-Phospho-D-glycerate <=> Phosphoenolpyruvate + H2O (R00658, EC 4.2.1.11). Catalysed by enolase 1/2/3: CC77DRAFT_949988.
(10) Phosphoenolpyruvate => Pyruvate. ATP + Pyruvate <=> ADP + Phosphoenolpyruvate (R00200, EC 2.7.1.40). Catalysed by pyruvate kinase: CC77DRAFT_60210.

## Reaction sequence 3
(1) Propanoyl-CoA => Propenoyl-CoA. Propanoyl-CoA + Oxygen <=> Propenoyl-CoA + Hydrogen peroxide (R12356, EC 1.3.3.6). Catalysed by acyl-CoA oxidase: CC77DRAFT_1054708, CC77DRAFT_1067621, CC77DRAFT_677957.
(2) Propenoyl-CoA => 3-Hydroxypropionyl-CoA. 3-Hydroxypropionyl-CoA <=> Propenoyl-CoA + H2O (R03045, EC 4.2.1.17, 4.2.1.-). Catalysed by enoyl-CoA hydratase: CC77DRAFT_1034282; multifunctional beta-oxidation protein: CC77DRAFT_1025219, CC77DRAFT_983296.
(3) 3-Hydroxypropionyl-CoA => 3-Hydroxypropanoate. 3-Hydroxypropanoate + CoA <=> 3-Hydroxypropionyl-CoA + H2O (R03158, EC 3.1.2.4). Catalysed by 3-hydroxyisobutyryl-CoA hydrolase: CC77DRAFT_958271.
(4) 3-Hydroxypropanoate => 3-Oxopropanoate. 3-Hydroxypropanoate + NAD+ <=> 3-Oxopropanoate + NADH + H+ (R01608, EC 1.1.1.59). Catalysed by 3-hydroxyisobutyrate/3-hydroxypropionate dehydrogenase: CC77DRAFT_1020606, CC77DRAFT_1046659, CC77DRAFT_317829, CC77DRAFT_971877.
(5) 3-Oxopropanoate => Acetyl-CoA. 3-Oxopropanoate + CoA + NAD+ <=> Acetyl-CoA + CO2 + NADH + H+ (R00705, EC 1.2.1.18, 1.2.1.27). Catalysed by malonate-semialdehyde dehydrogenase (acetylating) / methylmalonate-semialdehyde dehydrogenase: CC77DRAFT_945436. Alternatively: 3-Oxopropanoate + CoA + NADP+ <=> Acetyl-CoA + CO2 + NADPH + H+ (R00706, EC 1.2.1.18). Catalysed by malonate-semialdehyde dehydrogenase (acetylating) / methylmalonate-semialdehyde dehydrogenase: CC77DRAFT_945436.

## Reaction sequence 4
(1) Formaldehyde => Glycerone. D-Xylulose 5-phosphate + Formaldehyde <=> D-Glyceraldehyde 3-phosphate + Glycerone (R01440, EC 2.2.1.3). Catalysed by dihydroxyacetone synthase: CC77DRAFT_1033210, CC77DRAFT_924107.
(2) Glycerone => Glycerone phosphate. ATP + Glycerone <=> ADP + Glycerone phosphate (R01011, EC 2.7.1.29). Catalysed by triose/dihydroxyacetone kinase / FAD-AMP lyase (cyclizing): CC77DRAFT_1022806, CC77DRAFT_929939.
(3) Glycerone phosphate <=> D-Fructose 1,6-bisphosphate. Reaction R01068 (CC77DRAFT_1017137, CC77DRAFT_436050, CC77DRAFT_563310), as in step 4 of reaction sequence 2.
(4) D-Fructose 1,6-bisphosphate => D-Fructose 6-phosphate. D-Fructose 1,6-bisphosphate + H2O <=> D-Fructose 6-phosphate + Orthophosphate (R00762, EC 3.1.3.11). Catalysed by fructose-1,6-bisphosphatase I: CC77DRAFT_1050261.

## Reaction sequence 5
(1) Oxaloacetate + Acetyl-CoA <=> Citrate. Citrate + CoA <=> Acetyl-CoA + H2O + Oxaloacetate (R00351, EC 2.3.3.1, 2.3.3.5). Catalysed by citrate synthase: CC77DRAFT_1005031, CC77DRAFT_250650.
(2) Citrate => Isocitrate. Citrate <=> cis-Aconitate + H2O (R01325, EC 4.2.1.3). Catalysed by aconitate hydratase: CC77DRAFT_1016638, CC77DRAFT_930092. Then: Isocitrate <=> cis-Aconitate + H2O (R01900, EC 4.2.1.3). Catalysed by aconitate hydratase: CC77DRAFT_1016638, CC77DRAFT_930092. Alternatively: Citrate <=> Isocitrate (R01324, EC 4.2.1.3). Catalysed by aconitate hydratase: CC77DRAFT_1016638, CC77DRAFT_930092.
(3) Isocitrate => 2-Oxoglutarate. Isocitrate + NADP+ <=> Oxalosuccinate + NADPH + H+ (R01899, EC 1.1.1.42). Catalysed by isocitrate dehydrogenase: CC77DRAFT_1056855. Then: Oxalosuccinate <=> 2-Oxoglutarate + CO2 (R00268, EC 1.1.1.42). Catalysed by isocitrate dehydrogenase: CC77DRAFT_1056855. Alternatively: Isocitrate + NADP+ <=> 2-Oxoglutarate + CO2 + NADPH + H+ (R00267, EC 1.1.1.42). Catalysed by isocitrate dehydrogenase: CC77DRAFT_1056855. Alternatively: Isocitrate + NAD+ <=> 2-Oxoglutarate + CO2 + NADH + H+ (R00709, EC 1.1.1.41). Catalysed by isocitrate dehydrogenase (NAD+): CC77DRAFT_1020065, CC77DRAFT_1062539.

## Reaction sequence 6
(1) Acetyl-CoA + Oxaloacetate <=> Citrate. Reaction R00351 (CC77DRAFT_1005031, CC77DRAFT_250650), as in step 1 of reaction sequence 5.
(2) Citrate => cis-Aconitate. Reaction R01325 (CC77DRAFT_1016638, CC77DRAFT_930092), as in step 2 of reaction sequence 5.
(3) cis-Aconitate => Isocitrate. Reaction R01900 (CC77DRAFT_1016638, CC77DRAFT_930092), as in step 2 of reaction sequence 5.
(4) Isocitrate => Glyoxylate. Isocitrate <=> Succinate + Glyoxylate (R00479, EC 4.1.3.1). Catalysed by isocitrate/methylisocitrate lyase: CC77DRAFT_926396, CC77DRAFT_926519, CC77DRAFT_931413.
(5) Acetyl-CoA + Glyoxylate <=> (S)-Malate. (S)-Malate + CoA <=> Acetyl-CoA + H2O + Glyoxylate (R00472, EC 2.3.3.9). Catalysed by malate synthase: CC77DRAFT_1056777.
(6) (S)-Malate <=> Oxaloacetate. (S)-Malate + NAD+ <=> Oxaloacetate + NADH + H+ (R00342, EC 1.1.1.37). Catalysed by malate dehydrogenase: CC77DRAFT_936963, CC77DRAFT_938580.

## Reaction sequence 7
(1) 3-Phospho-D-glycerate => 3-Phosphonooxypyruvate. 3-Phospho-D-glycerate + NAD+ <=> 3-Phosphonooxypyruvate + NADH + H+ (R01513, EC 1.1.1.95). Catalysed by D-3-phosphoglycerate dehydrogenase / 2-oxoglutarate reductase: CC77DRAFT_1050807, CC77DRAFT_599756.
(2) 3-Phosphonooxypyruvate => O-Phospho-L-serine. O-Phospho-L-serine + 2-Oxoglutarate <=> 3-Phosphonooxypyruvate + L-Glutamate (R04173, EC 2.6.1.52). Catalysed by phosphoserine aminotransferase: CC77DRAFT_1033394.
(3) O-Phospho-L-serine => L-Serine. O-Phospho-L-serine + H2O <=> L-Serine + Orthophosphate (R00582, EC 3.1.3.3). Catalysed by phosphoserine phosphatase: CC77DRAFT_680029.

## Reaction sequence 8 (genes listed for only part of it)
(1) CO2 + D-Ribulose 1,5-bisphosphate => 3-Phospho-D-glycerate. Reaction R00024. No gene is listed for this step.
(2) 3-Phospho-D-glycerate <=> 3-Phospho-D-glyceroyl phosphate. Reaction R01512 (CC77DRAFT_1019187), as in step 7 of reaction sequence 2.
(3) 3-Phospho-D-glyceroyl phosphate <=> D-Glyceraldehyde 3-phosphate. Reaction R01061 (CC77DRAFT_1011328), as in step 6 of reaction sequence 2.
(4) D-Glyceraldehyde 3-phosphate <=> Glycerone phosphate. Reaction R01015 (CC77DRAFT_584027, CC77DRAFT_647838), as in step 5 of reaction sequence 2.
(5) D-Glyceraldehyde 3-phosphate + Glycerone phosphate <=> D-Fructose 1,6-bisphosphate. Reaction R01068 (CC77DRAFT_1017137, CC77DRAFT_436050, CC77DRAFT_563310), as in step 4 of reaction sequence 2.
(6) D-Fructose 1,6-bisphosphate => D-Fructose 6-phosphate. Reaction R00762 (CC77DRAFT_1050261), as in step 4 of reaction sequence 4.
(7) D-Fructose 6-phosphate + D-Glyceraldehyde 3-phosphate <=> D-Erythrose 4-phosphate + D-Xylulose 5-phosphate. Reaction R01067 (CC77DRAFT_1018030), as in step 8 of reaction sequence 1.
(8) D-Erythrose 4-phosphate + Glycerone phosphate => Sedoheptulose 1,7-bisphosphate. Sedoheptulose 1,7-bisphosphate <=> Glycerone phosphate + D-Erythrose 4-phosphate (R01829, EC 4.1.2.13). Catalysed by fructose-bisphosphate aldolase, class II: CC77DRAFT_1017137, CC77DRAFT_436050, CC77DRAFT_563310.
(9) From the product of step 7: D-Erythrose 4-phosphate + D-Fructose 6-phosphate <=> Sedoheptulose 7-phosphate + D-Glyceraldehyde 3-phosphate. Reaction R08575 (CC77DRAFT_1021908), as in step 7 of reaction sequence 1.
(10) From the product of step 8: Sedoheptulose 1,7-bisphosphate => Sedoheptulose 7-phosphate. Sedoheptulose 1,7-bisphosphate + H2O <=> Sedoheptulose 7-phosphate + Orthophosphate (R01845, EC 3.1.3.37). Catalysed by sedoheptulose-bisphosphatase: CC77DRAFT_201437.
(11) Sedoheptulose 7-phosphate + D-Glyceraldehyde 3-phosphate <=> D-Ribose 5-phosphate + D-Xylulose 5-phosphate. Reaction R01641 (CC77DRAFT_1018030), as in step 6 of reaction sequence 1.
(12) D-Ribose 5-phosphate <=> D-Ribulose 5-phosphate. Reaction R01056 (CC77DRAFT_936462, CC77DRAFT_928372), as in step 5 of reaction sequence 1.
(13) From the product of step 11: D-Xylulose 5-phosphate <=> D-Ribulose 5-phosphate. Reaction R01529 (CC77DRAFT_486034), as in step 4 of reaction sequence 1.
(14) D-Ribulose 5-phosphate => D-Ribulose 1,5-bisphosphate. Reaction R01523. No gene is listed for this step.

## Reaction sequence 9 (genes listed for only part of it)
(1) Acetyl-CoA + Oxaloacetate <=> Citrate. Reaction R00351 (CC77DRAFT_1005031, CC77DRAFT_250650), as in step 1 of reaction sequence 5.
(2) Citrate => Isocitrate. Reaction R01325 (CC77DRAFT_1016638, CC77DRAFT_930092), as in step 2 of reaction sequence 5. Then: Reaction R01900 (CC77DRAFT_1016638, CC77DRAFT_930092), as in step 2 of reaction sequence 5. Alternatively: Reaction R01324 (CC77DRAFT_1016638, CC77DRAFT_930092), as in step 2 of reaction sequence 5.
(3) Isocitrate => 2-Oxoglutarate. Reaction R01899 (CC77DRAFT_1056855), as in step 3 of reaction sequence 5. Then: Reaction R00268 (CC77DRAFT_1056855), as in step 3 of reaction sequence 5. Alternatively: Reaction R00267 (CC77DRAFT_1056855), as in step 3 of reaction sequence 5. Alternatively: Reaction R00709 (CC77DRAFT_1020065, CC77DRAFT_1062539), as in step 3 of reaction sequence 5.
(4) 2-Oxoglutarate + Enzyme N6-(lipoyl)lysine => [Dihydrolipoyllysine-residue succinyltransferase] S-succinyldihydrolipoyllysine. 2-Oxoglutarate + Thiamin diphosphate <=> 3-Carboxy-1-hydroxypropyl-ThPP + CO2 (R00621, EC 1.2.4.2). Catalysed by 2-oxoglutarate dehydrogenase E1 component: CC77DRAFT_1040647. Then: 3-Carboxy-1-hydroxypropyl-ThPP + Enzyme N6-(lipoyl)lysine <=> [Dihydrolipoyllysine-residue succinyltransferase] S-succinyldihydrolipoyllysine + Thiamin diphosphate (R03316, EC 1.2.4.2). Catalysed by 2-oxoglutarate dehydrogenase E1 component: CC77DRAFT_1040647. Alternatively: 2-Oxoglutarate + Enzyme N6-(lipoyl)lysine <=> [Dihydrolipoyllysine-residue succinyltransferase] S-succinyldihydrolipoyllysine + CO2 (R01700, EC 1.2.4.2). Catalysed by 2-oxoglutarate dehydrogenase E1 component: CC77DRAFT_1040647.
(5) [Dihydrolipoyllysine-residue succinyltransferase] S-succinyldihydrolipoyllysine => Succinyl-CoA + Enzyme N6-(dihydrolipoyl)lysine. Succinyl-CoA + Enzyme N6-(dihydrolipoyl)lysine <=> CoA + [Dihydrolipoyllysine-residue succinyltransferase] S-succinyldihydrolipoyllysine (R02570, EC 2.3.1.61). Catalysed by 2-oxoglutarate dehydrogenase E2 component (dihydrolipoamide succinyltransferase): CC77DRAFT_1016841.
(6) Enzyme N6-(dihydrolipoyl)lysine => Enzyme N6-(lipoyl)lysine. Reaction R07618. No gene is listed for this step.
(7) Succinyl-CoA <=> Succinate. GTP + Succinate + CoA <=> GDP + Orthophosphate + Succinyl-CoA (R00432, EC 6.2.1.4). Catalysed by succinyl-CoA synthetase alpha subunit: CC77DRAFT_1060835, CC77DRAFT_97701; succinyl-CoA synthetase beta subunit: CC77DRAFT_1024095. Alternatively: ITP + Succinate + CoA <=> IDP + Orthophosphate + Succinyl-CoA (R00727, EC 6.2.1.4). Catalysed by succinyl-CoA synthetase alpha subunit: CC77DRAFT_1060835, CC77DRAFT_97701; succinyl-CoA synthetase beta subunit: CC77DRAFT_1024095.
(8) Succinate <=> Fumarate. Quinone + Succinate <=> Hydroquinone + Fumarate (R02164, EC 1.3.5.1). Catalysed by succinate dehydrogenase (ubiquinone) flavoprotein subunit: CC77DRAFT_1025328, CC77DRAFT_979964; succinate dehydrogenase (ubiquinone) iron-sulfur subunit: CC77DRAFT_1020093; succinate dehydrogenase (ubiquinone) cytochrome b560 subunit: CC77DRAFT_1018443; succinate dehydrogenase (ubiquinone) membrane anchor subunit: CC77DRAFT_999568.
(9) Fumarate <=> (S)-Malate. (S)-Malate <=> Fumarate + H2O (R01082, EC 4.2.1.2). Catalysed by fumarate hydratase, class II: CC77DRAFT_946367.
(10) (S)-Malate <=> Oxaloacetate. Reaction R00342 (CC77DRAFT_936963, CC77DRAFT_938580), as in step 6 of reaction sequence 6.

## Reaction sequence 10 (genes listed for only part of it)
(1) D-Ribulose 1,5-bisphosphate => 2-Phosphoglycolate + 3-Phospho-D-glycerate. Reaction R03140. No gene is listed for this step.
(2) 2-Phosphoglycolate => Glycolate. Reaction R01334. No gene is listed for this step.
(3) Glycolate + Oxygen <=> Glyoxylate + Hydrogen peroxide (R00475, EC 1.1.3.15). Catalysed by (S)-2-hydroxy-acid oxidase: CC77DRAFT_1085429, CC77DRAFT_285449.
(4) Hydrogen peroxide => Oxygen. 2 Hydrogen peroxide <=> Oxygen + 2 H2O (R00009, EC 1.11.1.6). Catalysed by catalase: CC77DRAFT_1013212, CC77DRAFT_1015224, CC77DRAFT_1023836, CC77DRAFT_1064677, CC77DRAFT_1097549, CC77DRAFT_970215.
(5) From the product of step 3: Glyoxylate + L-Glutamate => 2-Oxoglutarate + Glycine. Glycine + 2-Oxoglutarate <=> Glyoxylate + L-Glutamate (R00372, EC 2.6.1.44). Catalysed by alanine-glyoxylate transaminase / serine-glyoxylate transaminase / serine-pyruvate transaminase: CC77DRAFT_930424.
Alternative to step 5: Glyoxylate => Glycine. L-Alanine + Glyoxylate <=> Pyruvate + Glycine (R00369, EC 2.6.1.44). Catalysed by alanine-glyoxylate transaminase / serine-glyoxylate transaminase / serine-pyruvate transaminase: CC77DRAFT_930424.
(6) Glycine => L-Serine. 5,10-Methylenetetrahydrofolate + Glycine + H2O <=> Tetrahydrofolate + L-Serine (R00945, EC 2.1.2.1). Catalysed by glycine hydroxymethyltransferase: CC77DRAFT_1038205, CC77DRAFT_996946.
(7) L-Serine + Glyoxylate <=> Hydroxypyruvate + Glycine (R00588, EC 2.6.1.45). Catalysed by alanine-glyoxylate transaminase / serine-glyoxylate transaminase / serine-pyruvate transaminase: CC77DRAFT_930424.
(8) Hydroxypyruvate => D-Glycerate. Reaction R01388 or R01392. No gene is listed for this step.
(9) D-Glycerate => 3-Phospho-D-glycerate. ATP + D-Glycerate <=> ADP + 3-Phospho-D-glycerate (R01514, EC 2.7.1.31). Catalysed by D-glycerate 3-kinase: CC77DRAFT_215039.
(10) From the product of step 7: Glycine => Ammonia. Glycine + Tetrahydrofolate + NAD+ <=> 5,10-Methylenetetrahydrofolate + Ammonia + CO2 + NADH + H+ (R01221, EC 1.4.1.27). Catalysed by glycine cleavage system P protein (glycine dehydrogenase): CC77DRAFT_955960; glycine cleavage system T protein (aminomethyltransferase): CC77DRAFT_949610; glycine cleavage system H protein: CC77DRAFT_1059091.

## Reaction sequence 11 (genes listed for only part of it)
(1) Phosphoenolpyruvate => Oxaloacetate. Reaction R00345. No gene is listed for this step.
(2) Oxaloacetate <=> L-Aspartate. L-Aspartate + 2-Oxoglutarate <=> Oxaloacetate + L-Glutamate (R00355, EC 2.6.1.1). Catalysed by aspartate aminotransferase, cytoplasmic: CC77DRAFT_629950; aspartate aminotransferase, mitochondrial: CC77DRAFT_1066078.
(3) L-Aspartate <=> Oxaloacetate. Reaction R00355 (CC77DRAFT_629950, CC77DRAFT_1066078), as in step 2 of reaction sequence 11.
(4) Oxaloacetate <=> (S)-Malate. Reaction R00342 (CC77DRAFT_936963, CC77DRAFT_938580), as in step 6 of reaction sequence 6.
(5) (S)-Malate <=> Pyruvate. (S)-Malate + NAD+ <=> Pyruvate + CO2 + NADH + H+ (R00214, EC 1.1.1.38). Catalysed by malate dehydrogenase (oxaloacetate-decarboxylating): CC77DRAFT_1031628.
(6) Pyruvate <=> L-Alanine. L-Alanine + 2-Oxoglutarate <=> Pyruvate + L-Glutamate (R00258, EC 2.6.1.2). Catalysed by alanine transaminase: CC77DRAFT_939218.
(7) L-Alanine <=> Pyruvate. Reaction R00258 (CC77DRAFT_939218), as in step 6 of reaction sequence 11.
(8) Pyruvate => Phosphoenolpyruvate. Reaction R00206. No gene is listed for this step.

## Reaction sequence 12 (genes listed for only part of it)
(1) Glycine + Lipoylprotein <=> [Protein]-S8-aminomethyldihydrolipoyllysine + CO2 (R03425, EC 1.4.4.2). Catalysed by glycine cleavage system P protein (glycine dehydrogenase): CC77DRAFT_955960.
(2) [Protein]-S8-aminomethyldihydrolipoyllysine + Tetrahydrofolate <=> Dihydrolipoylprotein + 5,10-Methylenetetrahydrofolate + Ammonia (R04125, EC 2.1.2.10). Catalysed by glycine cleavage system T protein (aminomethyltransferase): CC77DRAFT_949610.
(3) Dihydrolipoylprotein => Lipoylprotein. Reaction R03815. No gene is listed for this step.
(4) From the substrate of step 2: Glycine + Tetrahydrofolate => Ammonia + 5,10-Methylenetetrahydrofolate. Reaction R01221 (CC77DRAFT_955960, CC77DRAFT_949610, CC77DRAFT_1059091), as in step 10 of reaction sequence 10.

## Further reactions
Crotonoyl-CoA <=> (S)-3-Hydroxybutanoyl-CoA. (S)-3-Hydroxybutanoyl-CoA <=> Crotonoyl-CoA + H2O (R03026, EC 4.2.1.17). Catalysed by enoyl-CoA hydratase: CC77DRAFT_1034282.
Acetoacetyl-CoA <=> Acetyl-CoA. 2 Acetyl-CoA <=> CoA + Acetoacetyl-CoA (R00238, EC 2.3.1.9). Catalysed by acetyl-CoA C-acetyltransferase: CC77DRAFT_1061268, CC77DRAFT_807065.
Pyruvate => Oxaloacetate. ATP + Pyruvate + HCO3- <=> ADP + Orthophosphate + Oxaloacetate (R00344, EC 6.4.1.1). Catalysed by pyruvate carboxylase: CC77DRAFT_1020016.
Acetate <=> Acetyl phosphate. ATP + Acetate <=> ADP + Acetyl phosphate (R00315, EC 2.7.2.1). Catalysed by acetate kinase: CC77DRAFT_1015460.
Acetate => Acetyl-CoA. ATP + Acetate + CoA <=> AMP + Diphosphate + Acetyl-CoA (R00235, EC 6.2.1.1). Catalysed by acetyl-CoA synthetase: CC77DRAFT_331045.
Oxaloacetate => Phosphoenolpyruvate. ATP + Oxaloacetate <=> ADP + Phosphoenolpyruvate + CO2 (R00341, EC 4.1.1.49). Catalysed by phosphoenolpyruvate carboxykinase (ATP): CC77DRAFT_1021809.
(S)-Malate <=> Pyruvate + CO2. (S)-Malate + NADP+ <=> Pyruvate + CO2 + NADPH + H+ (R00216, EC 1.1.1.40). Catalysed by malate dehydrogenase (oxaloacetate-decarboxylating)(NADP+): CC77DRAFT_1023964.
O-Acetyl-L-serine + Hydrogen sulfide => L-Cysteine. O-Acetyl-L-serine + Hydrogen sulfide <=> L-Cysteine + Acetate (R00897, EC 2.5.1.47). Catalysed by cysteine synthase: CC77DRAFT_1038991, CC77DRAFT_933768; O-acetylhomoserine/O-acetylserine sulfhydrylase: CC77DRAFT_1022955, CC77DRAFT_1080488.
D-Ribose 5-phosphate <=> 5-Phospho-alpha-D-ribose 1-diphosphate. ATP + D-Ribose 5-phosphate <=> AMP + 5-Phospho-alpha-D-ribose 1-diphosphate (R01049, EC 2.7.6.1). Catalysed by ribose-phosphate pyrophosphokinase: CC77DRAFT_1016442, CC77DRAFT_298211, CC77DRAFT_938564.
2-Methylcitrate => (Z)-But-2-ene-1,2,3-tricarboxylate. 2-Methylcitrate <=> (Z)-But-2-ene-1,2,3-tricarboxylate + H2O (R04424, EC 4.2.1.79). Catalysed by 2-methylcitrate dehydratase: CC77DRAFT_1027764.
Pyruvate => Acetyl-CoA. Pyruvate + CoA + NAD+ <=> Acetyl-CoA + CO2 + NADH + H+ (R00209, EC 1.2.1.104). Catalysed by pyruvate dehydrogenase E1 component subunit alpha: CC77DRAFT_925784; pyruvate dehydrogenase E1 component subunit beta: CC77DRAFT_1012555; pyruvate dehydrogenase E2 component (dihydrolipoyllysine-residue acetyltransferase): CC77DRAFT_938523.
Butanoyl-CoA => Crotonoyl-CoA. Butanoyl-CoA + FAD <=> FADH2 + Crotonoyl-CoA (R01175, EC 1.3.3.6). Catalysed by acyl-CoA oxidase: CC77DRAFT_1054708, CC77DRAFT_1067621, CC77DRAFT_677957.
(S)-3-Hydroxybutanoyl-CoA <=> Acetoacetyl-CoA. (S)-3-Hydroxybutanoyl-CoA + NADP+ <=> Acetoacetyl-CoA + NADPH + H+ (R01976, EC 1.1.1.157). Catalysed by 3-hydroxybutyryl-CoA dehydrogenase: CC77DRAFT_1024138.
2-Oxoglutarate => Succinyl-CoA. 2-Oxoglutarate + CoA + NAD+ <=> Succinyl-CoA + CO2 + NADH + H+ (R08549, EC 1.2.1.105). Catalysed by 2-oxoglutarate dehydrogenase E1 component: CC77DRAFT_1040647; 2-oxoglutarate dehydrogenase E2 component (dihydrolipoamide succinyltransferase): CC77DRAFT_1016841.
alpha-D-Glucose 6-phosphate <=> beta-D-Fructose 6-phosphate (R02740, EC 5.3.1.9). Catalysed by glucose-6-phosphate isomerase: CC77DRAFT_636933.
L-Serine => Ammonia + Pyruvate. L-Serine <=> Pyruvate + Ammonia (R00220, EC 4.3.1.17, 4.3.1.19). Catalysed by threonine dehydratase: CC77DRAFT_1015234, CC77DRAFT_957588; L-serine/L-threonine ammonia-lyase: CC77DRAFT_1019768.
Formate => CO2. Formate + NAD+ <=> H+ + CO2 + NADH (R00519, EC 1.17.1.9). Catalysed by formate dehydrogenase: CC77DRAFT_1022959.
D-Gluconic acid => 6-Phospho-D-gluconate. ATP + D-Gluconic acid <=> ADP + 6-Phospho-D-gluconate (R01737, EC 2.7.1.12). Catalysed by gluconokinase: CC77DRAFT_594108.
Formaldehyde => Formate. S-Formylglutathione + H2O <=> Formate + Glutathione (R00527, EC 3.1.2.12). Catalysed by S-formylglutathione hydrolase: CC77DRAFT_1003962.
Formaldehyde => Formate. Glutathione + Formaldehyde <=> S-(Hydroxymethyl)glutathione (R06982, EC 4.4.1.22). Catalysed by S-(hydroxymethyl)glutathione synthase: CC77DRAFT_1024765.
Formaldehyde => Formate. S-(Hydroxymethyl)glutathione + NAD+ <=> S-Formylglutathione + NADH + H+ (R06983, EC 1.1.1.284). Catalysed by S-(hydroxymethyl)glutathione dehydrogenase / alcohol dehydrogenase: CC77DRAFT_1023456.
Methanol => Formaldehyde. Methanol + Oxygen <=> Formaldehyde + Hydrogen peroxide (R00608, EC 1.1.3.13). Catalysed by alcohol oxidase: CC77DRAFT_928434, CC77DRAFT_947839.
Formamide => Formate + Ammonia. Formamide + H2O <=> Formate + Ammonia (R00524, EC 3.5.1.49). Catalysed by formamidase: CC77DRAFT_383282.
D-Glucono-1,5-lactone => D-Gluconic acid. D-Glucono-1,5-lactone + H2O <=> D-Gluconic acid (R01519, EC 3.1.1.17). Catalysed by gluconolactonase: CC77DRAFT_1021942, CC77DRAFT_948992.

The pathway described above: Carbon metabolism - Alternaria alternata
KEGG pathway aalt01200
Class: Pathway map

Carbon metabolism is the most basic aspect of life. This map presents an overall view of central carbon metabolism, where the number of carbons is shown for each compound denoted by a circle, excluding a cofactor (CoA, CoM, THF, or THMPT) that is replaced by an asterisk. The map contains carbon utilization pathways of glycolysis (map00010), pentose phosphate pathway (map00030), and citrate cycle (map00020), and six known carbon fixation pathways (map00710 and map00720) as well as some pathways of methane metabolism (map00680). The six carbon fixation pathways are: (1) reductive pentose phosphate cycle (Calvin cycle) in plants and cyanobacteria that perform oxygenic photosynthesis, (2) reductive citrate cycle in photosynthetic green sulfur bacteria and some chemolithoautotrophs, (3) 3-hydroxypropionate bi-cycle in photosynthetic green nonsulfur bacteria, two variants of 4-hydroxybutyrate pathways in Crenarchaeota called (4) hydroxypropionate-hydroxybutyrate cycle and (5) dicarboxylate-hydroxybutyrate cycle, and (6) reductive acetyl-CoA pathway in methanogenic bacteria.

## Modules complete in this genome
Serine biosynthesis, glycerate-3P => serine (M00020)
Formaldehyde assimilation, xylulose monophosphate pathway (M00344)
Citrate cycle, first carbon oxidation, oxaloacetate => 2-oxoglutarate (M00010)
Glyoxylate cycle (M00012)
Glycolysis, core module involving three-carbon compounds (M00002)
Pentose phosphate pathway (Pentose phosphate cycle) (M00004)
PRPP biosynthesis, ribose-5P => PRPP (M00005)
Pentose phosphate pathway, oxidative phase, glucose-6P => ribulose-5P (M00006)
Glycolysis (Embden-Meyerhof pathway), glucose => pyruvate (M00001)
Pentose phosphate pathway, non-oxidative phase, fructose-6P => ribose-5P (M00007)
Malonate semialdehyde pathway, propanoyl-CoA => acetyl-CoA (M00013)
